Nitrogen metabolism in Lactobacillus casei (strain Zhang)
Subsystem of Path2Models BMID000000141192, a genome-scale metabolic model of Lactobacillus casei (strain Zhang). It holds 6 reactions and 7 genes.
The model assigns no subsystems; reactions are grouped by the KEGG pathway of their KEGG reaction, so a group may be only a fragment of its pathway. Arrows are two-way because the pipeline did not curate directions.

- H(+) + L-glutamine zwitterion + ADP + phosphate <=> NH4(+) + ATP + L-glutamate in the intracellular. L-Glutamate:ammonia ligase (ADP-forming) (EC 6.3.1.2), encoded by LCAZH_0470 or LCAZH_1642.
- H(+) + 2-oxoglutarate + L-glutamine zwitterion + NADPH <=> NADP(+) + 2 L-glutamate in the intracellular. L-Glutamate:NADP+ oxidoreductase (transaminating) (EC 1.4.1.13), encoded by LCAZH_2518 or LCAZH_2519 or LCAZH_0556 or LCAZH_2123.
- H(+) + NADH(2-) + 2-oxoglutarate + L-glutamine zwitterion <=> NAD(+) + 2 L-glutamate in the intracellular. L-glutamate:NAD+ oxidoreductase (transaminating) (EC 1.4.1.14), encoded by LCAZH_2518 or LCAZH_2519 or LCAZH_0556 or LCAZH_2123.
- H2O + NADP(+) + L-glutamate <=> H(+) + NH4(+) + 2-oxoglutarate + NADPH in the intracellular. L-Glutamate:NADP+ oxidoreductase (deaminating) (EC 1.4.1.13, 1.4.1.2, 1.4.1.3, 1.4.1.4), encoded by LCAZH_0556 or LCAZH_2518 or LCAZH_2519.
- H2O + NAD(+) + L-glutamate <=> H(+) + NADH(2-) + NH4(+) + 2-oxoglutarate in the intracellular. L-glutamate:NAD+ oxidoreductase (deaminating) (EC 1.4.1.2, 1.4.1.3, 1.4.1.4), encoded by LCAZH_0556 or LCAZH_2518 or LCAZH_2519.
- H(+) + bicarbonate <=> CO(2) + H2O in the intracellular. carbonate hydro-lyase (carbon-dioxide-forming) (EC 1.6.5.4, 4.2.1.1), encoded by LCAZH_0573.